Lysine degradation in Staphylococcus haemolyticus JCSC1435
Subsystem of 279808.8 (emmamglass/PATHGENN), a genome-scale metabolic model of Staphylococcus haemolyticus JCSC1435. It holds 4 reactions and 3 genes.
The model file names no subsystems; reactions are grouped by the subsystem or pathway that their identifiers have in BiGG, VMH, KEGG or MetaCyc, so a group may be only a fragment of its pathway.
Identifiers like sha:SH0214 are KEGG genes, often of other species, which seem to stand in for this genome's matching genes.

1. glutarate-semialdehyde:NAD+ oxidoreductase, EC 1.2.1.20
   5-Oxopentanoate + H2O + NAD <=> Glutarate + NADH + 2 H+  (cytosol)
   Genes: sha:SH0214

2. D-Lysine:2-oxocarboxylate aminotransferase, EC 2.6.1.21
   D-Lysine + 2-Oxo acid <=> 2-Oxo-6-aminocaproate + D-Amino acid  (cytosol)
   Genes: sha:SH1172

3. 2,5-Diaminohexanoate:NAD+ oxidoreductase (deaminating), EC 1.4.1.12
   2,5-Diaminohexanoate + H2O + NAD <=> 2-Amino-5-oxohexanoate + NADH + NH3 + H+  (cytosol)
   Genes: mdu:MDUV_00200

4. 2,5-Diaminohexanoate:NADP+ oxidoreductase (deaminating), EC 1.4.1.12
   H2O + NADP + 2,5-Diaminohexanoate <=> NADPH + NH3 + H+ + 2-Amino-5-oxohexanoate  (cytosol)
   Genes: mdu:MDUV_00200